Butanoate metabolism in Neisseria macacae ATCC 33926
Subsystem of AGORA 1.03 Neisseria macacae ATCC 33926, a genome-scale metabolic model of Neisseria macacae ATCC 33926. It holds 5 reactions and 4 genes.

1. acyl-CoA dehydrogenase (butanoyl-CoA) (ACOAD1), EC 1.3.1.44, 1.3.1.9, 1.3.99.2
   crotonoyl-CoA(4-) + proton + Nicotinamide adenine dinucleotide - reduced ⇌ Butanoyl-CoA + Nicotinamide adenine dinucleotide  (cytosol)
   Genes: g.28897.CDS.1800

2. R R butanediol dehydrogenase (BTDD_RR), EC 1.1.1.4
   R R 2 3 Butanediol + Nicotinamide adenine dinucleotide ⇌ (R)-Acetoin + proton + Nicotinamide adenine dinucleotide - reduced  (cytosol)
   Genes: g.28897.CDS.114

3. (S,S)-Butane-2,3-diol:NAD+ oxidoreductase (SBTDOX)
   (S,S)-2,3-Butanediol + Nicotinamide adenine dinucleotide ⇌ (S)-Acetoin + proton + Nicotinamide adenine dinucleotide - reduced  (cytosol)
   Genes: g.28897.CDS.114

4. succinate-semialdehyde dehydrogenase (NAD), reversible (SSALxr)
   Water + Nicotinamide adenine dinucleotide + Succinic semialdehyde ⇌ 2 proton + Nicotinamide adenine dinucleotide - reduced + Succinate  (cytosol)
   Genes: g.28897.CDS.1808

5. succinate-semialdehyde dehydrogenase (NADP), reversible (SSALyr)
   Water + Nicotinamide adenine dinucleotide phosphate + Succinic semialdehyde ⇌ 2 proton + Nicotinamide adenine dinucleotide phosphate - reduced + Succinate  (cytosol)
   Genes: g.28897.CDS.1692 or g.28897.CDS.1808

Genes: g.28897.CDS.1800, g.28897.CDS.114, g.28897.CDS.1808, g.28897.CDS.1692